Organism: Rattus norvegicus
Category: Metabolic

Summary
A triglyceride (TG, triacylglycerol, TAG, or triacylglyceride) is an ester derived from glycerol and three fatty acids. Triglycerides are the main constituents of body fat in humans and other animals, as well as vegetable fat. They are also present in the blood to enable the bidirectional transference of adipose fat and blood glucose from the liver, and are a major component of human skin oils (Wikipedia). De novo biosynthesis of triglycerides is also known as the phosphatidic acid pathway, and it is mainly associated with the liver and adipose tissue. All membrane-localized enzymes are coloured dark green in the image. First, dihydroxyacetone phosphate (or glycerone phosphate) from glycolysis is used by the cytosolic enzyme glycerol-3-phosphate dehydrogenase [NAD(+)] to synthesize sn-glycerol 3-phosphate. Second, the mitochondrial outer membrane enzyme glycerol-3-phosphate acyltransferase esterifies an acyl-group to the sn-1 position of sn-glycerol 3-phosphate to form 1-acyl-sn-glycerol 3-phosphate (lysophosphatidic acid or LPA). The next three steps are localized to the endoplasmic reticulum membrane. The enzyme 1-acyl-sn-glycerol-3-phosphate acyltransferase converts LPA into phosphatidic acid (1,2-diacyl-sn-glycerol 3-phosphate) by esterifying an acyl-group to the sn-2 position of the glycerol backbone. Next, magnesium-dependent phosphatidate phosphatase catalyzes the conversion of phosphatidic acid into diacylglycerol. Last, the enzyme diacylglycerol O-acyltransferase synthesizes triacylglycerol from diacylglycerol and a fatty acyl-CoA.

Reactions
1. NADH + Dihydroxyacetone phosphate + Hydrogen Ion => NAD + Glycerol 3-phosphate; catalyst: Glycerol-3-phosphate dehydrogenase [NAD(+)], cytoplasmic (Gpd1l)
2. Octanoyl-CoA + Glycerol 3-phosphate => Coenzyme A + LPA(8:0/0:0); catalyst: Glycerol-3-phosphate acyltransferase 2, mitochondrial (Gpat2)
3. Transport: LPA(8:0/0:0) [Mitochondrial Outer Membrane] => LPA(8:0/0:0) [Endoplasmic Reticulum Membrane]
4. LPA(8:0/0:0) + Lauroyl-CoA => Coenzyme A + PA(8:0/12:0); catalyst: 1-acylglycerol-3-phosphate O-acyltransferase 1
5. PA(8:0/12:0) + Water => DG(8:0/12:0/0:0) + Phosphate; catalyst: Lipin 2
6. Isopentadecanoyl-CoA + DG(8:0/12:0/0:0) => Coenzyme A + TG(8:0/12:0/i-15:0); catalyst: Diacylglycerol O-acyltransferase (Dgat1)

Linked pathways
Glycolysis via Dihydroxyacetone phosphate

Proteins
Glycerol-3-phosphate dehydrogenase [NAD(+)] (Gpd1l, D3ZAP9); Glycerol-3-phosphate acyltransferase 2, mitochondrial (Gpat2, D3ZI76); 1-acylglycerol-3-phosphate O-acyltransferase 1; Lipin 2; Diacylglycerol O-acyltransferase 1 (Dgat1, Q9ERM3)

Metabolites
Coenzyme A; DG(8:0/12:0/0:0); Dihydroxyacetone phosphate; Glycerol 3-phosphate; Hydrogen Ion; Isopentadecanoyl-CoA; LPA(8:0/0:0); Lauroyl-CoA; NAD; NADH; Octanoyl-CoA; PA(8:0/12:0); Phosphate; TG(8:0/12:0/i-15:0); Water

Pathway: De Novo Triacylglycerol Biosynthesis TG(8:0/12:0/i-15:0) (SMP0106367, PW107408)